Nitrogen cycle - Macrococcus equi
KEGG pathway maeq01310
Organism: Macrococcus equi (Prokaryotes > Bacteria > Bacilli > Macrococcus)
The steps and any description are KEGG's general ones. This genome's genes are matched to them by orthology.
Only part of this genome's gene assignments is listed here.
Class: Pathway map

Reactions:
- Nitrate => Nitrite. Nitrite + Acceptor + H2O <=> Nitrate + Reduced acceptor (R00798, EC 1.7.99.-). Catalysed by nitrate reductase / nitrite oxidoreductase, beta subunit: narH (ACMGE4_10085); nitrate reductase gamma subunit: narI (ACMGE4_10075).
- Nitrite => Ammonia. Ammonia + 3 NAD+ + 2 H2O <=> Nitrite + 3 NADH + 3 H+ (R00787, EC 1.7.1.4). Catalysed by nitrite reductase [NAD(P)H] large subunit: nirB (ACMGE4_02960).
- Nitrate => Nitrite. Nitrate + Hydroquinone <=> Nitrite + Quinone + H2O (R09497, EC 1.7.5.1). Catalysed by nitrate reductase / nitrite oxidoreductase, beta subunit: narH; nitrate reductase gamma subunit: narI.
